Purine catabolism in an organism or community that the file does not name
Subsystem of Flavobacterium_sp_S21_bc17_testmultiplegenomes (TheMEMOLab/SalmonMicrobialGenomeAtlas_SMGA), a genome-scale metabolic model of an organism or community that the file does not name. It holds 8 reactions and 8 genes.

- Adenosine + H2O + H+ -> Inosine + Ammonium in the cytosol. Adenosine Deaminase (EC 3.5.4.4), encoded by Flavobacterium_sp._S21_bc17__testmultiplegenomes.RAST.CDS.2474.
- Inosine + phosphate <-> Hypoxanthine + alpha-D-Ribose 1-phosphate in the cytosol. Purine-Nucleoside Phosphorylase (Inosine) (EC 2.4.2.1, 2.4.2.15), encoded by Flavobacterium_sp._S21_bc17__testmultiplegenomes.RAST.CDS.639 or Flavobacterium_sp._S21_bc17__testmultiplegenomes.RAST.CDS.1838.
- Deoxyinosine + phosphate <-> 2-Deoxy-D-ribose 1-phosphate + Hypoxanthine in the cytosol. Purine-Nucleoside Phosphorylase (Deoxyinosine) (EC 2.4.2.1, 2.4.2.4), encoded by Flavobacterium_sp._S21_bc17__testmultiplegenomes.RAST.CDS.1838 or Flavobacterium_sp._S21_bc17__testmultiplegenomes.RAST.CDS.639.
- 2-deoxyadenosine + phosphate <-> 2-Deoxy-D-ribose 1-phosphate + Adenine in the cytosol. Purine-Nucleoside Phosphorylase (Deoxyadenosine) (EC 2.4.2.1), encoded by Flavobacterium_sp._S21_bc17__testmultiplegenomes.RAST.CDS.639 or Flavobacterium_sp._S21_bc17__testmultiplegenomes.RAST.CDS.1838.
- Deoxyguanosine + phosphate <-> 2-Deoxy-D-ribose 1-phosphate + Guanine in the cytosol. Purine-Nucleoside Phosphorylase (Deoxyguanosine) (EC 2.4.2.1, 2.4.2.4), encoded by Flavobacterium_sp._S21_bc17__testmultiplegenomes.RAST.CDS.1838 or Flavobacterium_sp._S21_bc17__testmultiplegenomes.RAST.CDS.639.
- Guanosine + phosphate <-> Guanine + alpha-D-Ribose 1-phosphate in the cytosol. Purine-Nucleoside Phosphorylase (Guanosine) (EC 2.4.2.1, 2.4.2.15), encoded by Flavobacterium_sp._S21_bc17__testmultiplegenomes.RAST.CDS.1838 or Flavobacterium_sp._S21_bc17__testmultiplegenomes.RAST.CDS.639.
- H2O + IMP -> Inosine + phosphate in the cytosol. 5-Nucleotidase (IMP) (EC 3.1.3.5, 3.1.3.99), encoded by Flavobacterium_sp._S21_bc17__testmultiplegenomes.RAST.CDS.221 or (Flavobacterium_sp._S21_bc17__testmultiplegenomes.RAST.CDS.2458 or Flavobacterium_sp._S21_bc17__testmultiplegenomes.RAST.CDS.2457) or Flavobacterium_sp._S21_bc17__testmultiplegenomes.RAST.CDS.2830.
- GTP + H2O -> GMP + H+ + Diphosphate in the cytosol. Guanosine 5-Triphosphate Pyrophosphohydrolase, encoded by Flavobacterium_sp._S21_bc17__testmultiplegenomes.RAST.CDS.2587.

Genes: Flavobacterium_sp._S21_bc17__testmultiplegenomes.RAST.CDS.2474, Flavobacterium_sp._S21_bc17__testmultiplegenomes.RAST.CDS.221, Flavobacterium_sp._S21_bc17__testmultiplegenomes.RAST.CDS.2458, Flavobacterium_sp._S21_bc17__testmultiplegenomes.RAST.CDS.2457, Flavobacterium_sp._S21_bc17__testmultiplegenomes.RAST.CDS.2830, Flavobacterium_sp._S21_bc17__testmultiplegenomes.RAST.CDS.639, Flavobacterium_sp._S21_bc17__testmultiplegenomes.RAST.CDS.1838, Flavobacterium_sp._S21_bc17__testmultiplegenomes.RAST.CDS.2587